One subsystem of reduced_model_S10 (LewisLabUCSD/iCHO3K), a genome-scale metabolic model of an organism or community that the file does not name: 47 reactions and 11 genes.

reaction | equation | compartment | EC | gene rule | PMID
5-formethyltetrahydrofolate cyclo-ligase | atp c10h12n5o13p3 + 5-formyltetrahydrofolate → phosphate + adp c10h12n5o10p2 + 5,10-methenyltetrahydrofolate | cytosol | 6.3.3.2 | Mthfs | -
methenyltetrahydrofolate cyclohydrolase | h2o + 5,10-methenyltetrahydrofolate ⇌ H+ + 10-formyltetrahydrofolate | cytosol | 1.5.1.15, 3.5.4.9 | Mthfd1 | -
folylpolyglutamate synthetase (10fthf) | 4 atp c10h12n5o13p3 + 4 l-glutamate(1-) + 10-formyltetrahydrofolate → 4 H+ + 4 phosphate + 4 adp c10h12n5o10p2 + 10-formyltetrahydrofolate-[glu](5) | cytosol | - | Fpgs | -
folylpolyglutamate synthetase (10fthf) | atp c10h12n5o13p3 + l-glutamate(1-) + 10-formyltetrahydrofolate-[glu](5) → H+ + phosphate + adp c10h12n5o10p2 + 10-formyltetrahydrofolate-[glu](6) | cytosol | - | Fpgs | -
folylpolyglutamate synthetase (10fthf) | atp c10h12n5o13p3 + l-glutamate(1-) + 10-formyltetrahydrofolate-[glu](6) → H+ + phosphate + adp c10h12n5o10p2 + 10-formyltetrahydrofolate-[glu](7) | cytosol | - | Fpgs | -
methylenetetrahydrofolate dehydrogenase (NADP) | NADP+ + 5,10-methylenetetrahydrofolate ⇌ NADPH + 5,10-methenyltetrahydrofolate | cytosol | 1.5.1.5 | Mthfd1 | -
methylenetetrahydrofolate dehydrogenase (NAD) | NAD+ + 5,10-methylenetetrahydrofolate ⇌ NADH + 5,10-methenyltetrahydrofolate | cytosol | 1.5.1.15 | Mthfd2 or Mthfd1l or LOC100760811 | -
Gamma-glutamyl hydrolase (10FTHF7GLU), extracellular | h2o + 10-formyltetrahydrofolate-[glu](7) → l-glutamate(1-) + 10-formyltetrahydrofolate-[glu](6) | extracellular space | - | Ggh | -
Gamma-glutamyl hydrolase (10FTHF6GLU), extracellular | h2o + 10-formyltetrahydrofolate-[glu](6) → l-glutamate(1-) + 10-formyltetrahydrofolate-[glu](5) | extracellular space | - | Ggh | -
Gamma-glutamyl hydrolase (10FTHF5GLU), extracellular | 4 h2o + 10-formyltetrahydrofolate-[glu](5) → 4 l-glutamate(1-) + 10-formyltetrahydrofolate | extracellular space | - | Ggh | -
Gamma-glutamyl hydrolase (10FTHF7GLU), lysosomal | h2o + 10-formyltetrahydrofolate-[glu](7) → l-glutamate(1-) + 10-formyltetrahydrofolate-[glu](6) | lysosome | - | Ggh | -
Gamma-glutamyl hydrolase (10FTHF6GLU), lysosomal | h2o + 10-formyltetrahydrofolate-[glu](6) → l-glutamate(1-) + 10-formyltetrahydrofolate-[glu](5) | lysosome | - | Ggh | -
Gamma-glutamyl hydrolase (10FTHF5GLU), lysosomal | 4 h2o + 10-formyltetrahydrofolate-[glu](5) → 4 l-glutamate(1-) + 10-formyltetrahydrofolate | lysosome | - | Ggh | -
Gamma-glutamyl hydrolase (7DHF), extracellular | h2o + heptaglutamyl folate (dhf) → l-glutamate(1-) + haxglutamyl folate (dhf) | extracellular space | - | Ggh | -
Gamma-glutamyl hydrolase (6DHF), extracellular | h2o + haxglutamyl folate (dhf) → l-glutamate(1-) + pentaglutamyl folate (dhf) | extracellular space | - | Ggh | -
Gamma-glutamyl hydrolase (5DHF), extracellular | 4 h2o + pentaglutamyl folate (dhf) → 4 l-glutamate(1-) + 7,8-dihydrofolate | extracellular space | - | Ggh | -
Gamma-glutamyl hydrolase (7DHF), lysosomal | h2o + heptaglutamyl folate (dhf) → l-glutamate(1-) + haxglutamyl folate (dhf) | lysosome | - | Ggh | -
Gamma-glutamyl hydrolase (6DHF), lysosomal | h2o + haxglutamyl folate (dhf) → l-glutamate(1-) + pentaglutamyl folate (dhf) | lysosome | - | Ggh | -
Gamma-glutamyl hydrolase (5DHF), lysosomal | 4 h2o + pentaglutamyl folate (dhf) → 4 l-glutamate(1-) + 7,8-dihydrofolate | lysosome | - | Ggh | -
Gamma-glutamyl hydrolase (7THF), extracellular | h2o + heptaglutamyl folate (thf) → l-glutamate(1-) + hexaglutamyl folate (thf) | extracellular space | - | Ggh | -
Gamma-glutamyl hydrolase (6THF), extracellular | h2o + hexaglutamyl folate (thf) → l-glutamate(1-) + pentaglutamyl folate (thf) | extracellular space | - | Ggh | -
Gamma-glutamyl hydrolase (5THF), extracellular | 4 h2o + pentaglutamyl folate (thf) → 4 l-glutamate(1-) + 5,6,7,8-tetrahydrofolate | extracellular space | - | Ggh | -
Gamma-glutamyl hydrolase (7THF), lysosomal | h2o + heptaglutamyl folate (thf) → l-glutamate(1-) + hexaglutamyl folate (thf) | lysosome | - | Ggh | -
Gamma-glutamyl hydrolase (6THF), lysosomal | h2o + hexaglutamyl folate (thf) → l-glutamate(1-) + pentaglutamyl folate (thf) | lysosome | - | Ggh | -
Gamma-glutamyl hydrolase (5THF), lysosomal | 4 h2o + pentaglutamyl folate (thf) → 4 l-glutamate(1-) + 5,6,7,8-tetrahydrofolate | lysosome | - | Ggh | -
methylenetetrahydrofolate dehydrogenase (NAD), mitochondrial | NAD+ + 5,10-methylenetetrahydrofolate ⇌ NADH + 5,10-methenyltetrahydrofolate | mitochondrion | 1.5.1.15 | Mthfd2 or LOC100760811 | -
methenyltetrahydrifikate cyclohydrolase, mitochondrial | h2o + 5,10-methenyltetrahydrofolate ⇌ H+ + 10-formyltetrahydrofolate | mitochondrion | 1.5.1.15, 3.5.4.9 | Mthfd2 or Mthfd1l or LOC100760811 | -
formyltetrahydrofolate dehydrogenase, mitochondrial | h2o + NADP+ + 10-formyltetrahydrofolate → H+ + co2 + NADPH + 5,6,7,8-tetrahydrofolate | mitochondrion | - | Aldh1l2 | -
dihydrofolate reductase, mitochondrial | H+ + NADPH + 7,8-dihydrofolate ⇌ NADP+ + 5,6,7,8-tetrahydrofolate | mitochondrion | - | Dhfr | -
dihydrofolate reductase, NAD | H+ + NADH + 7,8-dihydrofolate ⇌ NAD+ + 5,6,7,8-tetrahydrofolate | mitochondrion | - | Dhfr | -
formate-tetrahydrofolate ligase, mitochondrial | atp c10h12n5o13p3 + 5,6,7,8-tetrahydrofolate + formate → adp c10h12n5o10p2 + phosphate + 10-formyltetrahydrofolate | mitochondrion | - | Mthfd1l | -
methylenetetrahydrofolate dehydrogenase (NADP), mitochondrial | NADP+ + 5,10-methylenetetrahydrofolate ⇌ NADPH + 5,10-methenyltetrahydrofolate | mitochondrion | 1.5.1.5 | Mthfd2 or Mthfd1l or LOC100760811 | -
S-Aminomethyldihydrolipoylprotein:(6S)-tetrahydrofolate aminomethyltransferase (ammonia-forming) One carbon pool by folate EC:2.1.2.10 | h2o + 5,10-methenyltetrahydrofolate → H+ + 5-formyltetrahydrofolate | mitochondrion | - | Amt | -
5-Formyltetrahydrofolate cyclo-ligase (ADP-forming) One carbon pool by folate EC:6.3.3.2 | atp c10h12n5o13p3 + 5-formyltetrahydrofolate → adp c10h12n5o10p2 + phosphate + 5,10-methenyltetrahydrofolate | mitochondrion | - | Mthfs | -
5,10-methylenetetrahydrofolatereductase (NADPH) | 2 H+ + NADPH + 5,10-methylenetetrahydrofolate → NADP+ + 5-methyltetrahydrofolate | cytosol | 1.5.1.20 | Mthfr | -
Dihydrofolate:NADP+ oxidoreductase One carbon pool by folate / Folate biosynthesis EC:1.5.1.3 | NADPH + folate → NADP+ + 7,8-dihydrofolate | mitochondrion | 1.5.1.3 | Dhfr | -
dihydrofolate reductase | H+ + NADPH + 7,8-dihydrofolate ⇌ NADP+ + 5,6,7,8-tetrahydrofolate | cytosol | 1.5.1.3 | Dhfr | -
folylpolyglutamate synthetase | 4 atp c10h12n5o13p3 + 4 l-glutamate(1-) + 5,6,7,8-tetrahydrofolate → 4 H+ + 4 phosphate + 4 adp c10h12n5o10p2 + pentaglutamyl folate (thf) | cytosol | - | Fpgs | -
folylpolyglutamate synthetase | atp c10h12n5o13p3 + l-glutamate(1-) + pentaglutamyl folate (thf) → H+ + phosphate + adp c10h12n5o10p2 + hexaglutamyl folate (thf) | cytosol | - | Fpgs | -
folylpolyglutamate synthetase | atp c10h12n5o13p3 + l-glutamate(1-) + hexaglutamyl folate (thf) → H+ + phosphate + adp c10h12n5o10p2 + heptaglutamyl folate (thf) | cytosol | - | Fpgs | -
Formate-tetrahydrofolate ligase | atp c10h12n5o13p3 + formate + 5,6,7,8-tetrahydrofolate → phosphate + adp c10h12n5o10p2 + 10-formyltetrahydrofolate | cytosol | - | Mthfd1 | -
5,6,7,8-Tetrahydrofolate:NAD+ oxidoreductase One carbon pool by folate EC:1.5.1.3 | H+ + NADH + 7,8-dihydrofolate → NAD+ + 5,6,7,8-tetrahydrofolate | cytosol | 1.5.1.3 | Dhfr | -
folate reductase | NADPH + folate → NADP+ + 7,8-dihydrofolate | cytosol | 1.5.1.3 | Dhfr | -
folylpolyglutamate synthetase (DHF) | 4 atp c10h12n5o13p3 + 4 l-glutamate(1-) + 7,8-dihydrofolate → 4 H+ + 4 phosphate + 4 adp c10h12n5o10p2 + pentaglutamyl folate (dhf) | cytosol | - | Fpgs | -
folylpolyglutamate synthetase (DHF) | atp c10h12n5o13p3 + l-glutamate(1-) + pentaglutamyl folate (dhf) → H+ + phosphate + adp c10h12n5o10p2 + haxglutamyl folate (dhf) | cytosol | - | Fpgs | -
folylpolyglutamate synthetase (DHF) | atp c10h12n5o13p3 + l-glutamate(1-) + haxglutamyl folate (dhf) → H+ + phosphate + adp c10h12n5o10p2 + heptaglutamyl folate (dhf) | cytosol | - | Fpgs | -
Dihydrofolate:NAD+ oxidoreductase Folate biosynthesis EC:1.5.1.3 | NAD+ + 7,8-dihydrofolate ⇌ NADH + folate | cytosol | 1.5.1.3 | Dhfr | -

Subsystem: FOLATE METABOLISM